Biosynthesis of secondary metabolites - Pseudomonas sp. 31-12
KEGG pathway pssz01110
Organism: Pseudomonas sp. 31-12 (Prokaryotes > Bacteria > other Gammaproteobacteria > Pseudomonas)
Derived from the reference map by orthology, which does not show that the pathway is active here.
Only part of this genome's gene assignments is listed here.
Class: Pathway map

Reactions:
* 3-Oxo-OPC8-CoA <=> OPC6-CoA. OPC6-CoA + Acetyl-CoA <=> CoA + 3-Oxo-OPC8-CoA (R07891, EC 2.3.1.16). Catalysed by acetyl-CoA acyltransferase: DJ564_23615.
* 3-Oxo-OPC6-CoA <=> OPC4-CoA. OPC4-CoA + Acetyl-CoA <=> CoA + 3-Oxo-OPC6-CoA (R07895, EC 2.3.1.16). Catalysed by acetyl-CoA acyltransferase: DJ564_23615.
* 3-Oxo-OPC4-CoA <=> (+)-7-Isojasmonic acid CoA. (+)-7-Isojasmonic acid CoA + Acetyl-CoA <=> CoA + 3-Oxo-OPC4-CoA (R07899, EC 2.3.1.16). Catalysed by acetyl-CoA acyltransferase: DJ564_23615.
* Acetyl-CoA <=> Acetoacetyl-CoA. 2 Acetyl-CoA <=> CoA + Acetoacetyl-CoA (R00238, EC 2.3.1.16). Catalysed by acetyl-CoA acyltransferase: DJ564_23615.
* Phosphoribosyl-AMP <=> 5-(5-Phospho-D-ribosylaminoformimino)-1-(5-phosphoribosyl)-imidazole-4-carboxamide. Phosphoribosyl-AMP + H2O <=> 5-(5-Phospho-D-ribosylaminoformimino)-1-(5-phosphoribosyl)-imidazole-4-carboxamide (R04037, EC 3.5.4.19). Catalysed by phosphoribosyl-AMP cyclohydrolase: DJ564_02890.
* L-Histidinol <=> L-Histidinal. L-Histidinol + NAD+ <=> L-Histidinal + NADH + H+ (R03012, EC 1.1.1.23). Catalysed by histidinol dehydrogenase: hisD (DJ564_05530).
* L-Histidinal <=> L-Histidine. L-Histidinal + H2O + NAD+ <=> L-Histidine + NADH + H+ (R01163, EC 1.1.1.23). Catalysed by histidinol dehydrogenase: hisD.
* Coproporphyrinogen III <=> Protoporphyrinogen IX. Coproporphyrinogen III + 2 S-Adenosyl-L-methionine <=> Protoporphyrinogen IX + 2 CO2 + 2 L-Methionine + 2 5'-Deoxyadenosine (R06895, EC 1.3.98.3). Catalysed by oxygen-independent coproporphyrinogen III oxidase: hemN (DJ564_10640).
* Glycine <=> Ammonia. Glycine + Tetrahydrofolate + NAD+ <=> 5,10-Methylenetetrahydrofolate + Ammonia + CO2 + NADH + H+ (R01221, EC 1.4.1.27). Catalysed by dihydrolipoyl dehydrogenase: lpdA (DJ564_00750), lpdA (DJ564_09575), lpdA (DJ564_13950); glycine cleavage system T protein (aminomethyltransferase): gcvT (DJ564_31235); glycine cleavage system H protein: gcvH (DJ564_25450), gcvH (DJ564_31230).
* GTP <=> 2,5-Diamino-6-(5-phospho-D-ribosylamino)pyrimidin-4(3H)-one. GTP + 4 H2O <=> Formate + 2,5-Diamino-6-(5-phospho-D-ribosylamino)pyrimidin-4(3H)-one + 2 Orthophosphate (R00425, EC 3.5.4.25). Catalysed by GTP cyclohydrolase II: ribA (DJ564_29005); 3,4-dihydroxy 2-butanone 4-phosphate synthase / GTP cyclohydrolase II: ribB (DJ564_29035).
* D-Ribulose 5-phosphate <=> L-3,4-Dihydroxybutan-2-one 4-phosphate. D-Ribulose 5-phosphate <=> L-3,4-Dihydroxybutan-2-one 4-phosphate + Formate (R07281, EC 4.1.99.12). Catalysed by 3,4-dihydroxy 2-butanone 4-phosphate synthase / GTP cyclohydrolase II: ribB.
* Uroporphyrinogen III <=> Precorrin 2. 2 S-Adenosyl-L-methionine + Uroporphyrinogen III <=> 2 S-Adenosyl-L-homocysteine + Precorrin 2 (R03194, EC 2.1.1.107). Catalysed by uroporphyrin-III C-methyltransferase / precorrin-2 dehydrogenase / sirohydrochlorin ferrochelatase: cobA (DJ564_12370); uroporphyrin-III C-methyltransferase: cobA (DJ564_10410).
* Precorrin 2 <=> Sirohydrochlorin. Precorrin 2 + NAD+ <=> Sirohydrochlorin + NADH + H+ (R03947, EC 1.3.1.76). Catalysed by uroporphyrin-III C-methyltransferase / precorrin-2 dehydrogenase / sirohydrochlorin ferrochelatase: cobA.
* Sirohydrochlorin <=> Siroheme. Siroheme + 2 H+ <=> Fe2+ + Sirohydrochlorin (R02864, EC 4.99.1.4). Catalysed by uroporphyrin-III C-methyltransferase / precorrin-2 dehydrogenase / sirohydrochlorin ferrochelatase: cobA.
* 4-Phospho-L-aspartate <=> L-Aspartate 4-semialdehyde. L-Aspartate 4-semialdehyde + Orthophosphate + NADP+ <=> 4-Phospho-L-aspartate + NADPH + H+ (R02291, EC 1.2.1.11). Catalysed by aspartate-semialdehyde dehydrogenase: asd (DJ564_21760).
* 3-Dehydroquinate <=> 3-Dehydroshikimate. 3-Dehydroquinate <=> 3-Dehydroshikimate + H2O (R03084, EC 4.2.1.10). Catalysed by 3-dehydroquinate dehydratase II: aroQ (DJ564_04220), aroQ (DJ564_28440).
* Acetyl-CoA + Oxaloacetate <=> Citrate. Citrate + CoA <=> Acetyl-CoA + H2O + Oxaloacetate (R00351, EC 2.3.3.5). Catalysed by 2-methylcitrate synthase: DJ564_10345.
* Citrate <=> cis-Aconitate. Citrate <=> cis-Aconitate + H2O (R01325, EC 4.2.1.3). Catalysed by aconitate hydratase 2 / 2-methylisocitrate dehydratase: acnB (DJ564_14275).
* cis-Aconitate <=> Isocitrate. Isocitrate <=> cis-Aconitate + H2O (R01900, EC 4.2.1.3). Catalysed by aconitate hydratase 2 / 2-methylisocitrate dehydratase: acnB.
* L-Glutamine <=> Carbamoyl phosphate. 2 ATP + L-Glutamine + HCO3- + H2O <=> 2 ADP + Orthophosphate + L-Glutamate + Carbamoyl phosphate (R00575, EC 6.3.5.5). Catalysed by carbamoyl-phosphate synthase large subunit: carB (DJ564_04945).
* N-(L-Arginino)succinate <=> L-Arginine. N-(L-Arginino)succinate <=> Fumarate + L-Arginine (R01086, EC 4.3.2.1). Catalysed by argininosuccinate lyase: argH (DJ564_31515).
* Chorismate <=> Anthranilate. Chorismate + Ammonia <=> Anthranilate + Pyruvate + H2O (R00985, EC 4.1.3.27). Catalysed by anthranilate synthase component I: DJ564_29605.
* Chorismate <=> Anthranilate. Chorismate + L-Glutamine <=> Anthranilate + Pyruvate + L-Glutamate (R00986, EC 4.1.3.27). Catalysed by anthranilate synthase component I: DJ564_29605.
* 3-Methyl-2-oxobutanoic acid <=> 2-Dehydropantoate. 5,10-Methylenetetrahydrofolate + 3-Methyl-2-oxobutanoic acid + H2O <=> Tetrahydrofolate + 2-Dehydropantoate (R01226, EC 2.1.2.11). Catalysed by 3-methyl-2-oxobutanoate hydroxymethyltransferase: panB (DJ564_27895).
* (R)-Pantoate + beta-Alanine <=> Pantothenate. ATP + (R)-Pantoate + beta-Alanine <=> AMP + Diphosphate + Pantothenate (R02473, EC 6.3.2.1). Catalysed by pantoate--beta-alanine ligase: DJ564_27900.
* L-Homoserine <=> O-Phospho-L-homoserine. ATP + L-Homoserine <=> ADP + O-Phospho-L-homoserine (R01771, EC 2.7.1.39). Catalysed by phosphoserine / homoserine phosphotransferase: thrH (DJ564_10305).
* dTDP-glucose <=> dTDP-4-oxo-6-deoxy-D-glucose. dTDP-glucose <=> dTDP-4-oxo-6-deoxy-D-glucose + H2O (R06513, EC 4.2.1.46). Catalysed by dTDP-glucose 4,6-dehydratase: rfbB (DJ564_02350), rfbB (DJ564_23480).
* alpha-Isopropylmalate <=> 2-Isopropylmaleate. alpha-Isopropylmalate <=> 2-Isopropylmaleate + H2O (R03968, EC 4.2.1.33). Catalysed by 3-isopropylmalate/(R)-2-methylmalate dehydratase small subunit: leuD (DJ564_21775).
* (2R,3S)-3-Isopropylmalate <=> 2-Isopropylmaleate. (2R,3S)-3-Isopropylmalate <=> 2-Isopropylmaleate + H2O (R04001, EC 4.2.1.33). Catalysed by 3-isopropylmalate/(R)-2-methylmalate dehydratase small subunit: leuD.
* (2R,3S)-3-Isopropylmalate <=> (2S)-2-Isopropyl-3-oxosuccinate. (2R,3S)-3-Isopropylmalate + NAD+ <=> (2S)-2-Isopropyl-3-oxosuccinate + NADH + H+ (R04426, EC 1.1.1.85). Catalysed by 3-isopropylmalate dehydrogenase: leuB (DJ564_21765).
* Acetyl-CoA <=> Malonyl-CoA. ATP + Acetyl-CoA + HCO3- <=> ADP + Orthophosphate + Malonyl-CoA (R00742, EC 6.4.1.2). Catalysed by acetyl-CoA carboxylase, biotin carboxylase subunit: accC (DJ564_04210); acetyl-CoA carboxylase carboxyl transferase subunit beta: DJ564_21735.
* Propanoyl-CoA + Acetyl-CoA <=> 2-Methylacetoacetyl-CoA. Propanoyl-CoA + Acetyl-CoA <=> CoA + 2-Methylacetoacetyl-CoA (R00927, EC 2.3.1.16). Catalysed by acetyl-CoA acyltransferase: DJ564_23615.
* 4-Hydroxybenzoyl-CoA <=> 4-Hydroxybenzoate. 4-Hydroxybenzoyl-CoA + H2O <=> 4-Hydroxybenzoate + CoA (R01301, EC 3.1.2.23). Catalysed by 4-hydroxybenzoyl-CoA thioesterase: ybgC (DJ564_25530).
* Pyruvate <=> Phosphoenolpyruvate. ATP + Pyruvate <=> ADP + Phosphoenolpyruvate (R00200, EC 2.7.1.40). Catalysed by pyruvate kinase: pyk (DJ564_09440), pyk (DJ564_25780).
* Pyruvate <=> Acetyl-CoA. Pyruvate + CoA + NAD+ <=> Acetyl-CoA + CO2 + NADH + H+ (R00209, EC 1.2.1.104). Catalysed by pyruvate dehydrogenase E1 component: aceE (DJ564_03350); dihydrolipoyl dehydrogenase: lpdA.
* Sinapyl alcohol <=> Syringyl lignin (R03919, EC 1.11.1.21). Catalysed by catalase-peroxidase: katG (DJ564_18815).
* Coniferyl alcohol <=> Guaiacyl lignin (R02596, EC 1.11.1.21). Catalysed by catalase-peroxidase: katG.
* 4-Coumaryl alcohol <=> p-Hydroxyphenyl lignin (R04007, EC 1.11.1.21). Catalysed by catalase-peroxidase: katG.
* L-Valine <=> 3-Methyl-2-oxobutanoic acid. L-Valine + Pyruvate <=> 3-Methyl-2-oxobutanoic acid + L-Alanine (R01215, EC 2.6.1.66). Catalysed by alanine-synthesizing transaminase: DJ564_23015.
* 2-Oxoglutarate <=> Succinyl-CoA. 2-Oxoglutarate + CoA + NAD+ <=> Succinyl-CoA + CO2 + NADH + H+ (R08549, EC 1.2.1.105). Catalysed by dihydrolipoyl dehydrogenase: lpdA.
* L-Glutamate <=> N-Acetyl-L-glutamate. Acetyl-CoA + L-Glutamate <=> CoA + N-Acetyl-L-glutamate (R00259, EC 2.3.1.1). Catalysed by amino-acid N-acetyltransferase: argA (DJ564_31190).
* N-Acetyl-L-glutamate <=> N-Acetyl-L-glutamate 5-phosphate. ATP + N-Acetyl-L-glutamate <=> ADP + N-Acetyl-L-glutamate 5-phosphate (R02649, EC 2.7.2.8). Catalysed by acetylglutamate kinase: argB (DJ564_00125).
* 3-Phospho-D-glycerate <=> 3-Phospho-D-glyceroyl phosphate. ATP + 3-Phospho-D-glycerate <=> ADP + 3-Phospho-D-glyceroyl phosphate (R01512, EC 2.7.2.3). Catalysed by phosphoglycerate kinase: pgk (DJ564_30380).
* L-Serine <=> Pyruvate. L-Serine <=> Pyruvate + Ammonia (R00220, EC 4.3.1.19). Catalysed by threonine dehydratase: ilvA (DJ564_15515), ilvA (DJ564_30995).
* L-Serine <=> O-Phospho-L-serine. O-Phospho-L-serine + H2O <=> L-Serine + Orthophosphate (R00582, EC 3.1.3.3). Catalysed by phosphoserine phosphatase: serB (DJ564_03575); phosphoserine / homoserine phosphotransferase: thrH.
* L-Serine <=> L-Cysteine. L-Serine + Hydrogen sulfide <=> L-Cysteine + H2O (R00891, EC 4.2.1.22). Catalysed by cystathionine beta-synthase: DJ564_09645.
* L-Serine <=> L-Cystathionine. L-Serine + L-Homocysteine <=> L-Cystathionine + H2O (R01290, EC 4.2.1.22). Catalysed by cystathionine beta-synthase: DJ564_09645.
* Ammonia <=> L-Glutamine. L-Glutamine + H2O <=> L-Glutamate + Ammonia (R00256, EC 6.3.5.5). Catalysed by carbamoyl-phosphate synthase large subunit: carB.
* L-Proline <=> (S)-1-Pyrroline-5-carboxylate. L-Proline + Quinone <=> (S)-1-Pyrroline-5-carboxylate + Hydroquinone (R01253, EC 1.5.5.2). Catalysed by RHH-type transcriptional regulator, proline utilization regulon repressor / proline dehydrogenase / delta 1-pyrroline-5-carboxylate dehydrogenase: putA (DJ564_03280).
* ATP + Glycerol <=> ADP + sn-Glycerol 3-phosphate (R00847, EC 2.7.1.30). Catalysed by glycerol kinase: glpK (DJ564_26190).
* Phosphatidylserine <=> Phosphatidylethanolamine. Phosphatidylserine <=> Phosphatidylethanolamine + CO2 (R02055, EC 4.1.1.65). Catalysed by phosphatidylserine decarboxylase: psd (DJ564_03590).
* D-Glyceraldehyde 3-phosphate <=> 3-Phospho-D-glyceroyl phosphate. D-Glyceraldehyde 3-phosphate + Orthophosphate + NAD+ <=> 3-Phospho-D-glyceroyl phosphate + NADH + H+ (R01061, EC 1.2.1.12). Catalysed by glyceraldehyde 3-phosphate dehydrogenase (phosphorylating): DJ564_10880.
* 2-Oxoadipate <=> Glutaryl-CoA. 2-Oxoadipate + CoA + NAD+ <=> Glutaryl-CoA + CO2 + NADH + H+ (R01933, EC 1.2.1.-). Catalysed by dihydrolipoyl dehydrogenase: lpdA.
* S-Adenosyl-L-methionine <=> S-Adenosylmethioninamine. S-Adenosyl-L-methionine + H+ <=> S-Adenosylmethioninamine + CO2 (R00178, EC 4.1.1.50). Catalysed by S-adenosylmethionine decarboxylase: speD (DJ564_29565).
* Urea-1-carboxylate <=> CO2. Urea-1-carboxylate + H2O <=> 2 CO2 + 2 Ammonia (R00005, EC 3.5.1.54). Catalysed by allophanate hydrolase: atzF (DJ564_07905).
* L-Arginine <=> L-Citrulline. L-Arginine + H2O <=> L-Citrulline + Ammonia (R00552, EC 3.5.3.6). Catalysed by arginine deiminase: arcA (DJ564_25425).
* Agmatine <=> Putrescine. Agmatine + H2O <=> Putrescine + Urea (R01157, EC 3.5.3.11). Catalysed by agmatinase: speB (DJ564_15285).
* Agmatine <=> N-Carbamoylputrescine. Agmatine + H2O <=> N-Carbamoylputrescine + Ammonia (R01416, EC 3.5.3.12). Catalysed by agmatine deiminase: aguA (DJ564_02365), aguA (DJ564_14325).
* D-Glucono-1,5-lactone 6-phosphate <=> 6-Phospho-D-gluconate. D-Glucono-1,5-lactone 6-phosphate + H2O <=> 6-Phospho-D-gluconate (R02035, EC 3.1.1.31). Catalysed by 6-phosphogluconolactonase: pgl (DJ564_25280).
* 6-Phospho-D-gluconate <=> D-Ribulose 5-phosphate. 6-Phospho-D-gluconate + NADP+ <=> D-Ribulose 5-phosphate + CO2 + NADPH + H+ (R01528, EC 1.1.1.44). Catalysed by 6-phosphogluconate dehydrogenase: gnd (DJ564_15345).
* 6-Phospho-D-gluconate <=> D-Ribulose 5-phosphate. 6-Phospho-D-gluconate + NAD+ <=> D-Ribulose 5-phosphate + CO2 + NADH + H+ (R10221, EC 1.1.1.343). Catalysed by 6-phosphogluconate dehydrogenase: gnd.
* Starch <=> D-Glucose 1-phosphate. Starch + Orthophosphate <=> Amylose + D-Glucose 1-phosphate (R02111, EC 2.4.1.1). Catalysed by 4-alpha-glucanotransferase: malQ (DJ564_15135).
* Succinate <=> Fumarate. Quinone + Succinate <=> Hydroquinone + Fumarate (R02164, EC 1.3.5.1). Catalysed by succinate dehydrogenase iron-sulfur subunit: sdhB (DJ564_09560).
* L-Threonine <=> 2-Oxobutanoate. L-Threonine <=> 2-Oxobutanoate + Ammonia (R00996, EC 4.3.1.19). Catalysed by threonine dehydratase: ilvA.
* IMP <=> 1-(5'-Phosphoribosyl)-5-formamido-4-imidazolecarboxamide. IMP + H2O <=> 1-(5'-Phosphoribosyl)-5-formamido-4-imidazolecarboxamide (R01127, EC 3.5.4.10). Catalysed by phosphoribosylaminoimidazolecarboxamide formyltransferase / IMP cyclohydrolase: purH (DJ564_04180).
* (S)-3-Hydroxybutanoyl-CoA <=> Acetoacetyl-CoA. (S)-3-Hydroxybutanoyl-CoA + NAD+ <=> Acetoacetyl-CoA + NADH + H+ (R01975, EC 1.1.1.35). Catalysed by 3-hydroxyacyl-CoA dehydrogenase / enoyl-CoA hydratase / 3-hydroxybutyryl-CoA epimerase / enoyl-CoA isomerase: fadB (DJ564_10805).
* (S)-3-Hydroxybutanoyl-CoA <=> Crotonoyl-CoA. (S)-3-Hydroxybutanoyl-CoA <=> Crotonoyl-CoA + H2O (R03026, EC 4.2.1.17). Catalysed by 3-hydroxyacyl-CoA dehydrogenase / enoyl-CoA hydratase / 3-hydroxybutyryl-CoA epimerase / enoyl-CoA isomerase: fadB.
* 5-Phosphoribosylamine <=> 5'-Phosphoribosylglycinamide. ATP + 5-Phosphoribosylamine + Glycine <=> ADP + Orthophosphate + 5'-Phosphoribosylglycinamide (R04144, EC 6.3.4.13). Catalysed by phosphoribosylamine---glycine ligase: DJ564_04175.
* 1-(5'-Phosphoribosyl)-5-amino-4-imidazolecarboxamide <=> 1-(5'-Phosphoribosyl)-5-formamido-4-imidazolecarboxamide. 10-Formyltetrahydrofolate + 1-(5'-Phosphoribosyl)-5-amino-4-imidazolecarboxamide <=> Tetrahydrofolate + 1-(5'-Phosphoribosyl)-5-formamido-4-imidazolecarboxamide (R04560, EC 2.1.2.3). Catalysed by phosphoribosylaminoimidazolecarboxamide formyltransferase / IMP cyclohydrolase: purH.
* (2S,3S)-3-Hydroxy-2-methylbutanoyl-CoA <=> 2-Methylacetoacetyl-CoA. (2S,3S)-3-Hydroxy-2-methylbutanoyl-CoA + NAD+ <=> 2-Methylacetoacetyl-CoA + NADH + H+ (R04203, EC 1.1.1.35). Catalysed by 3-hydroxyacyl-CoA dehydrogenase / enoyl-CoA hydratase / 3-hydroxybutyryl-CoA epimerase / enoyl-CoA isomerase: fadB.
* (2S,3S)-3-Hydroxy-2-methylbutanoyl-CoA <=> 2-Methylbut-2-enoyl-CoA. (2S,3S)-3-Hydroxy-2-methylbutanoyl-CoA <=> 2-Methylbut-2-enoyl-CoA + H2O (R04204, EC 4.2.1.17). Catalysed by 3-hydroxyacyl-CoA dehydrogenase / enoyl-CoA hydratase / 3-hydroxybutyryl-CoA epimerase / enoyl-CoA isomerase: fadB.
* Enzyme N6-(dihydrolipoyl)lysine + NAD+ <=> Enzyme N6-(lipoyl)lysine + NADH + H+ (R07618, EC 1.8.1.4). Catalysed by dihydrolipoyl dehydrogenase: lpdA.

Other genes on the map:
* aguB (DJ564_02360): N-carbamoylputrescine amidase [K12251; EC 3.5.1.53]

Modules complete in this genome:
* Histidine biosynthesis, PRPP => histidine (M00026)
